Geraniol degradation in an organism that the file does not name
Subsystem of halo_keggmodel_30 (Halo-GEM), a genome-scale metabolic model of an organism that the file does not name. It holds 7 reactions and 13 genes.

- Acceptor + Citronellyl-CoA => Reduced acceptor + Geranoyl-CoA in the system. rxn07878 (EC 1.3.99.-), encoded by g3297. Included by getKEGGModelFromOrganism (using HMMs)
- ATP + HCO3- + Geranoyl-CoA => ADP + Orthophosphate + 3-(4-Methylpent-3-en-1-yl)pent-2-enedioyl-CoA in the system. geranoyl-CoA:carbon-dioxide ligase (ADP-forming) (EC 6.4.1.5), encoded by g0255 or g0079. Included by getKEGGModelFromOrganism (using HMMs)
- 3-Hydroxy-3-(4-methylpent-3-en-1-yl)glutaryl-CoA => Acetate + 7-Methyl-3-oxo-6-octenoyl-CoA in the system. 3-hydroxy-3-(4-methylpent-3-en-1-yl)glutaryl-CoA acetate-lyase (7-methyl-3-oxooct-6-enoyl-CoA-forming) (EC 4.1.3.4, 4.1.3.26), encoded by g0256. Included by getKEGGModelFromOrganism (using HMMs)
- CoA + 7-Methyl-3-oxo-6-octenoyl-CoA => Acetyl-CoA + 5-Methylhex-4-enoyl-CoA in the system. 7-methyl-3-oxo-6-octenoyl-CoA:acetyl-CoA C-acyltransferase (EC 2.3.1.16), encoded by g3298 or g3308 or g2206. Included by getKEGGModelFromOrganism (using HMMs)
- H2O + (2E)-5-Methylhexa-2,4-dienoyl-CoA => 3-Hydroxy-5-methylhex-4-enoyl-CoA in the system. 3-hydroxy-5-methylhex-4-enoyl-CoA hydro-lyase (EC 4.2.1.17), encoded by g3307 or g1729 or g1628 or g2509 or g0244 or g1178. Included by getKEGGModelFromOrganism (using HMMs)
- NAD+ + 3-Hydroxy-5-methylhex-4-enoyl-CoA => NADH + H+ + 5-Methyl-3-oxo-4-hexenoyl-CoA in the system. 3-hydroxy-5-methylhex-4-enoyl-CoA:NAD+ oxidoreductase (EC 1.1.1.35), encoded by g3307. Included by getKEGGModelFromOrganism (using HMMs)
- CoA + 5-Methyl-3-oxo-4-hexenoyl-CoA => Acetyl-CoA + 3-Methylcrotonyl-CoA in the system. 3-methylcrotonyl-CoA:acetyl-CoA C-acyltransferase (EC 2.3.1.16), encoded by g3298 or g3308 or g2206. Included by getKEGGModelFromOrganism (using HMMs)